Chlorocyclohexane and chlorobenzene degradation in Myxococcus xanthus (strain DK 1622)
Subsystem of Path2Models BMID000000140860, a genome-scale metabolic model of Myxococcus xanthus (strain DK 1622). It holds 7 reactions and 4 genes.
The model assigns no subsystems; reactions are grouped by the KEGG pathway of their KEGG reaction, so a group may be only a fragment of its pathway. Arrows are two-way because the pipeline did not curate directions.

1. 4-carboxymethylenebut-2-en-4-olide lactonohydrolase, EC 3.1.1.45
   H2O + trans-dienelactone ⇌ H(+) + maleylacetate  (intracellular)
   Genes: MXAN_RS33335 [MXAN_6883] or MetaCyc_GIWU_6823_MONOMER or MetaCyc_GIWU_7046_MONOMER

2. 4-Carboxymethylenebut-2-en-4-olide lactonohydrolase, EC 3.1.1.45
   H2O + 4-carboxylatomethylenebut-2-en-4-olide ⇌ H(+) + maleylacetate  (intracellular)
   Genes: MXAN_RS33335 [MXAN_6883] or MetaCyc_GIWU_6823_MONOMER or MetaCyc_GIWU_7046_MONOMER

3. 4-carboxymethylenebut-2-en-4-olide lactonohydrolase, EC 3.1.1.45
   H2O + 2,5-dichloro-trans-dienelactone ⇌ H(+) + 2,5-dichloro-4-oxohex-2-enedioate(2-)  (intracellular)
   Genes: MXAN_RS33335 [MXAN_6883]

4. benzene,NADH:oxygene 1,2-oxidoreductase, EC 1.14.12.3
   H(+) + NADH(2-) + benzene + dioxygen ⇌ cis-1,2-dihydrobenzene-1,2-diol + NAD(+)  (intracellular)
   Genes: MXAN_RS13365 [MXAN_2758]

5. R05511, EC 3.1.1.45
   H2O + cis-2-chloro-4-carboxylatomethylenebut-2-en-1,4-olide ⇌ H(+) + 2-chloromaleylacetate  (intracellular)
   Genes: MXAN_RS33335 [MXAN_6883]

6. Protoanemonin lactonohydrolase, EC 3.1.1.45
   H2O + protoanemonin ⇌ H(+) + cis-Acetylacrylate  (intracellular)
   Genes: MXAN_RS33335 [MXAN_6883]

7. 2,3,5-trichlorodienelactone lactonohydrolase, EC 3.1.1.45
   H2O + 2,3,5-Trichlorodienelactone ⇌ H(+) + 2,3,5-trichloromaleylacetic acid  (intracellular)
   Genes: MXAN_RS33335 [MXAN_6883]

Genes: MXAN_RS33335, MetaCyc_GIWU_6823_MONOMER, MetaCyc_GIWU_7046_MONOMER, MXAN_RS13365